glycogen degradation II in an organism or community that the file does not name
Subsystem of B_fragilis_NCTC9343 (cumbof/muODE), a genome-scale metabolic model of an organism or community that the file does not name. It holds 57 reactions and 6 genes.

reaction | equation | compartment | EC | gene rule | PMID
ATP:D-fructose 6-phosphotransferase | ATP + D-Fructose -> H+ + ADP + D-fructose-6-phosphate | cytosol | 2.7.1.1, 2.7.1.2 | NC_003228_3_484 | -
ITP:D-fructose 6-phosphotransferase | D-Fructose + ITP -> H+ + IDP + D-fructose-6-phosphate | cytosol | 2.7.1.1, 2.7.1.2 | NC_003228_3_484 | -
D-Ribose 1,5-phosphomutase | Ribose 1-phosphate <-> ribose-5-phosphate | cytosol | 5.4.2.2 | NC_003228_3_1327 | -
dATP:D-fructose 6-phosphotransferase | D-Fructose + dATP -> H+ + D-fructose-6-phosphate + dADP | cytosol | 2.7.1.1, 2.7.1.2 | NC_003228_3_484 | -
ATP:D-mannose 6-phosphotransferase | ATP + D-Mannose -> H+ + ADP + D-mannose-6-phosphate | cytosol | 2.7.1.1, 2.7.1.2 | NC_003228_3_484 | -
ITP:D-mannose 6-phosphotransferase | ITP + D-Mannose -> H+ + IDP + D-mannose-6-phosphate | cytosol | 2.7.1.1, 2.7.1.2 | NC_003228_3_484 | -
dATP:D-mannose 6-phosphotransferase | dATP + D-Mannose -> H+ + D-mannose-6-phosphate + dADP | cytosol | 2.7.1.1, 2.7.1.2 | NC_003228_3_484 | -
ATP:beta-D-glucose 6-phosphotransferase | beta-D-Glucose + ATP -> H+ + ADP + beta-D-Glucose 6-phosphate | cytosol | 2.7.1.1, 2.7.1.2 | NC_003228_3_484 | -
alpha-D-glucose 1,6-phosphomutase | Glucose-1-phosphate <-> beta-D-Glucose 6-phosphate | cytosol | 5.4.2.2 | NC_003228_3_1327 | -
ATP:D-glucosamine 6-phosphotransferase | ATP + GLUM -> H+ + ADP + D-Glucosamine phosphate | cytosol | 2.7.1.1, 2.7.1.2 | NC_003228_3_484 | -
ITP:D-glucosamine 6-phosphotransferase | ITP + GLUM -> H+ + IDP + D-Glucosamine phosphate | cytosol | 2.7.1.1, 2.7.1.2 | NC_003228_3_484 | -
dATP:D-glucosamine 6-phosphotransferase | dATP + GLUM -> H+ + D-Glucosamine phosphate + dADP | cytosol | 2.7.1.1, 2.7.1.2 | NC_003228_3_484 | -
ATP:D-hexose 6-phosphotransferase | ATP + D-Hexose -> ADP + D-Hexose 6-phosphate | cytosol | 2.7.1.1, 2.7.1.2 | NC_003228_3_484 | -
ITP:D-hexose 6-phosphotransferase | ITP + D-Hexose -> IDP + D-Hexose 6-phosphate | cytosol | 2.7.1.1, 2.7.1.2 | NC_003228_3_484 | -
dATP:D-hexose 6-phosphotransferase | dATP + D-Hexose -> dADP + D-Hexose 6-phosphate | cytosol | 2.7.1.1, 2.7.1.2 | NC_003228_3_484 | -
ATP:D-hexose 6-phosphotransferase | ATP + Sorbitol -> H+ + ADP + Sorbitol 6-phosphate | cytosol | 2.7.1.1, 2.7.1.2 | NC_003228_3_484 | -
ITP:D-hexose 6-phosphotransferase | ITP + Sorbitol -> H+ + IDP + Sorbitol 6-phosphate | cytosol | 2.7.1.1, 2.7.1.2 | NC_003228_3_484 | -
dATP:D-hexose 6-phosphotransferase | dATP + Sorbitol -> H+ + dADP + Sorbitol 6-phosphate | cytosol | 2.7.1.1, 2.7.1.2 | NC_003228_3_484 | -
alpha-D-Hexose 1-phosphate 1,6-phosphomutase | alpha-D-Hexose 1-phosphate <-> alpha-D-Hexose 6-phosphate | cytosol | 5.4.2.2 | NC_003228_3_1327 | -
Dextrin 6-alpha-D-glucanohydrolase | H2O + Starch -> D-Glucose + Amylose | cytosol | 3.2.1.33, 2.4.1.25 | - | -
ATP:D-glucose 6-phosphotransferase | ATP + D-Glucose -> H+ + ADP + D-glucose-6-phosphate | cytosol | 2.7.1.1, 2.7.1.2 | NC_003228_3_484 | -
alpha-D-Glucose 1-phosphate 1,6-phosphomutase | Glucose-1-phosphate <-> D-glucose-6-phosphate | cytosol | 5.4.2.2 | NC_003228_3_1327 | -
ITP:D-glucose 6-phosphotransferase | D-Glucose + ITP -> H+ + D-glucose-6-phosphate + IDP | cytosol | 2.7.1.1, 2.7.1.2 | NC_003228_3_484 | -
dATP:D-glucose 6-phosphotransferase | D-Glucose + dATP -> H+ + D-glucose-6-phosphate + dADP | cytosol | 2.7.1.1, 2.7.1.2 | NC_003228_3_484 | -
Amylomaltase (maltotriose) | Maltose + Amylotriose <-> D-Glucose + Maltotetraose | cytosol | 3.2.1.33, 2.4.1.25 | - | -
Amylomaltase (maltotetraose) | Maltose + Maltotetraose <-> D-Glucose + Maltopentaose | cytosol | 3.2.1.33, 2.4.1.25 | - | -
Amylomaltase (maltopentaose) | Maltose + Maltopentaose <-> D-Glucose + Maltohexaose | cytosol | 3.2.1.33, 2.4.1.25 | - | -
Amylomaltase (maltohexaose) | Maltose + Maltohexaose <-> D-Glucose + Maltoheptaose | cytosol | 3.2.1.33, 2.4.1.25 | - | -
1,4-alpha-D-Glucan:orthophosphate alpha-D-glucosyltransferase | Phosphate + Starch -> Glucose-1-phosphate + Amylose | cytosol | 2.4.1.1 | NC_003228_3_2677 | -
glycogen phosphorylase | Phosphate + branching glycogen <-> Glucose-1-phosphate + glycogen(n-1)branch | cytosol | 2.4.1.1 | NC_003228_3_2677 | -
ITP:D-glucose 6-phosphotransferase | beta-D-Glucose + ITP -> H+ + IDP + beta-D-Glucose 6-phosphate | cytosol | 2.7.1.1, 2.7.1.2 | NC_003228_3_484 | -
ATP:D-fructose 6-phosphotransferase | ATP + D-Fructose -> H+ + ADP + 6-O-phosphonato-beta-D-fructofuranose | cytosol | 2.7.1.1, 2.7.1.2 | NC_003228_3_484 | -
ITP:D-fructose 6-phosphotransferase | D-Fructose + ITP -> H+ + IDP + 6-O-phosphonato-beta-D-fructofuranose | cytosol | 2.7.1.1, 2.7.1.2 | NC_003228_3_484 | -
D-Ribose 1,5-phosphomutase | Ribose 1-phosphate <-> alpha-D-Ribose 5-phosphate | cytosol | 5.4.2.2 | NC_003228_3_1327 | -
dATP:D-glucose 6-phosphotransferase | beta-D-Glucose + dATP -> H+ + dADP + beta-D-Glucose 6-phosphate | cytosol | 2.7.1.1, 2.7.1.2 | NC_003228_3_484 | -
dATP:D-fructose 6-phosphotransferase | D-Fructose + dATP -> H+ + dADP + 6-O-phosphonato-beta-D-fructofuranose | cytosol | 2.7.1.1, 2.7.1.2 | NC_003228_3_484 | -
ATP:D-mannose 6-phosphotransferase | ATP + ALPHA-D-MANNOSE -> H+ + ADP + D-mannose-6-phosphate | cytosol | 2.7.1.1, 2.7.1.2 | NC_003228_3_484 | -
ATP:D-mannose 6-phosphotransferase | ATP + beta-D-Mannose -> H+ + ADP + D-mannose-6-phosphate | cytosol | 2.7.1.1, 2.7.1.2 | NC_003228_3_484 | -
ITP:D-mannose 6-phosphotransferase | ITP + ALPHA-D-MANNOSE -> H+ + IDP + D-mannose-6-phosphate | cytosol | 2.7.1.1, 2.7.1.2 | NC_003228_3_484 | -
ITP:D-mannose 6-phosphotransferase | ITP + beta-D-Mannose -> H+ + IDP + D-mannose-6-phosphate | cytosol | 2.7.1.1, 2.7.1.2 | NC_003228_3_484 | -
dATP:D-mannose 6-phosphotransferase | dATP + ALPHA-D-MANNOSE -> H+ + D-mannose-6-phosphate + dADP | cytosol | 2.7.1.1, 2.7.1.2 | NC_003228_3_484 | -
dATP:D-mannose 6-phosphotransferase | dATP + beta-D-Mannose -> H+ + D-mannose-6-phosphate + dADP | cytosol | 2.7.1.1, 2.7.1.2 | NC_003228_3_484 | -
ATP:D-glucosamine 6-phosphotransferase | ATP + beta-D-Glucosamine -> H+ + ADP + D-Glucosamine phosphate | cytosol | 2.7.1.1, 2.7.1.2 | NC_003228_3_484 | -
ITP:D-glucosamine 6-phosphotransferase | ITP + beta-D-Glucosamine -> H+ + IDP + D-Glucosamine phosphate | cytosol | 2.7.1.1, 2.7.1.2 | NC_003228_3_484 | -
dATP:D-glucosamine 6-phosphotransferase | dATP + beta-D-Glucosamine -> H+ + D-Glucosamine phosphate + dADP | cytosol | 2.7.1.1, 2.7.1.2 | NC_003228_3_484 | -
ATP:D-fructose 6-phosphotransferase | ATP + FRUCTOSE -> H+ + ADP + 6-O-phosphonato-beta-D-fructofuranose | cytosol | 2.7.1.1, 2.7.1.2 | NC_003228_3_484 | -
R06158 | H2O + Dextrin -> Amylose + ALPHA-D-GLUCOSE | cytosol | 3.2.1.33, 2.4.1.25 | - | -
ITP:D-glucose 6-phosphotransferase | ITP + ALPHA-D-GLUCOSE -> H+ + IDP + 6-O-phosphonato-alpha-D-glucopyranose | cytosol | 2.7.1.1, 2.7.1.2 | NC_003228_3_484 | -
dATP:D-glucose 6-phosphotransferase | dATP + ALPHA-D-GLUCOSE -> H+ + dADP + 6-O-phosphonato-alpha-D-glucopyranose | cytosol | 2.7.1.1, 2.7.1.2 | NC_003228_3_484 | -
ATP:alpha-D-glucose 6-phosphotransferase | ATP + ALPHA-D-GLUCOSE -> H+ + ADP + 6-O-phosphonato-alpha-D-glucopyranose | cytosol | 2.7.1.1, 2.7.1.2 | NC_003228_3_484 | -
R06185 | Phosphate + Dextrin -> Glucose-1-phosphate + Amylose | cytosol | 2.4.1.1 | NC_003228_3_2677 | -
gamma-amylase (exo, acting on n=27 starch) | 26 H2O + starch (n=27, 3xalpha1-6, 23xalpha1-4)-e0 -> 27 D-Glucose | extracellular space | 3.2.1.3 | NC_003228_3_1088 or NC_003228_3_1236 or NC_003228_3_3698 | -
gamma-amylase (exo, acting on maltotridecaose) | 12 H2O + Maltotridecaose-e0 -> 13 D-Glucose | extracellular space | 3.2.1.3 | NC_003228_3_1088 or NC_003228_3_1236 or NC_003228_3_3698 | -
gamma-amylase (exo, acting on Maltoundecaose) | 10 H2O + Maltoundecaose-e0 -> 11 D-Glucose | extracellular space | 3.2.1.3 | NC_003228_3_1088 or NC_003228_3_1236 or NC_003228_3_3698 | -
gamma-amylase (exo, acting on Maltooctaose) | 7 H2O + Maltooctaose-e0 -> 8 D-Glucose | extracellular space | 3.2.1.3 | NC_003228_3_1088 or NC_003228_3_1236 or NC_003228_3_3698 | -
gamma-amylase (exo, acting on Maltohexaose) | 5 H2O + Maltohexaose-e0 -> 6 D-Glucose | extracellular space | 3.2.1.3 | NC_003228_3_1088 or NC_003228_3_1236 or NC_003228_3_3698 | -
gamma-amylase (exo, acting on n=19 starch) | 18 H2O + starch (n=19, 3xalpha1-6, 15xalpha1-4)-e0 -> 19 D-Glucose | extracellular space | 3.2.1.3 | NC_003228_3_1088 or NC_003228_3_1236 or NC_003228_3_3698 | -

Genes: NC_003228_3_484, NC_003228_3_1327, NC_003228_3_2677, NC_003228_3_1088, NC_003228_3_1236, NC_003228_3_3698